One subsystem of Path2Models BMID000000140235, a genome-scale metabolic model of Bdellovibrio bacteriovorus (strain ATCC 15356 / DSM 50701 / NCIB 9529 / HD100): 1 reaction and 1 gene.
The model assigns no subsystems; reactions are grouped by the KEGG pathway of their KEGG reaction, so a group may be only a fragment of its pathway. Arrows are two-way because the pipeline did not curate directions.

1. 2-Hydroxy-5-methyl-cis,cis-muconate 2-Oxo-5-methyl-cis-muconate isomerase, EC 5.3.2.-
   2-Hydroxy-5-methyl-cis,cis-muconate <=> 5-methyl-2-oxo-3-hexene-1,6-dioate  (intracellular)
   Genes: BD_RS16855 [Bd3685]
   KEGG R05389

Subsystem: Xylene degradation